Metabolic pathways - Bacteriovorax stolpii (part 1 of 6)
KEGG pathway bsto01100
Organism: Bacteriovorax stolpii (Prokaryotes > Bacteria > Bdellovibrionota > Bacteriovorax)
The steps and any description are KEGG's general ones. This genome's genes are matched to them by orthology.
Class: Pathway map

Fatty acid biosynthesis, elongation (module M00083, complete in this genome):
1) Acetyl-[acyl-carrier protein] + Malonyl-[acyl-carrier protein] <=> Acetoacetyl-[acp]. Acetyl-[acyl-carrier protein] + Malonyl-[acyl-carrier protein] <=> Acetoacetyl-[acp] + CO2 + Acyl-carrier protein (R04355, EC 2.3.1.179). Catalysed by 3-oxoacyl-[acyl-carrier-protein] synthase II: C0V70_08435, fabF (C0V70_14775).
2) Acetoacetyl-[acp] <=> (3R)-3-Hydroxybutanoyl-[acyl-carrier protein]. (3R)-3-Hydroxybutanoyl-[acyl-carrier protein] + NADP+ <=> Acetoacetyl-[acp] + NADPH + H+ (R04533, EC 1.1.1.100). Catalysed by 3-oxoacyl-[acyl-carrier protein] reductase: C0V70_08380, C0V70_10240, C0V70_14765.
3) (3R)-3-Hydroxybutanoyl-[acyl-carrier protein] <=> But-2-enoyl-[acyl-carrier protein]. (3R)-3-Hydroxybutanoyl-[acyl-carrier protein] <=> But-2-enoyl-[acyl-carrier protein] + H2O (R04428, EC 4.2.1.59). Catalysed by 3-hydroxyacyl-[acyl-carrier-protein] dehydratase: C0V70_04180, C0V70_08385, C0V70_15140.
4) But-2-enoyl-[acyl-carrier protein] <=> Butyryl-[acp]. Butyryl-[acp] + NAD+ <=> But-2-enoyl-[acyl-carrier protein] + NADH + H+ (R04429, EC 1.3.1.9). Catalysed by enoyl-[acyl-carrier protein] reductase I: C0V70_08390, C0V70_11235; enoyl-[acyl-carrier protein] reductase II: C0V70_09355. Alternatively: Butyryl-[acp] + NADP+ <=> But-2-enoyl-[acyl-carrier protein] + NADPH + H+ (R04430, EC 1.3.1.10). Catalysed by enoyl-[acyl-carrier protein] reductase I: C0V70_08390, C0V70_11235.
5) Butyryl-[acp] + Malonyl-[acyl-carrier protein] <=> 3-Oxohexanoyl-[acp]. Butyryl-[acp] + Malonyl-[acyl-carrier protein] <=> 3-Oxohexanoyl-[acp] + CO2 + Acyl-carrier protein (R04952, EC 2.3.1.179). Catalysed by 3-oxoacyl-[acyl-carrier-protein] synthase II: C0V70_08435, fabF.
6) 3-Oxohexanoyl-[acp] <=> (3R)-3-Hydroxyhexanoyl-[acyl-carrier protein]. (3R)-3-Hydroxyhexanoyl-[acyl-carrier protein] + NADP+ <=> 3-Oxohexanoyl-[acp] + NADPH + H+ (R04953, EC 1.1.1.100). Catalysed by 3-oxoacyl-[acyl-carrier protein] reductase: C0V70_08380, C0V70_10240, C0V70_14765.
7) (3R)-3-Hydroxyhexanoyl-[acyl-carrier protein] <=> trans-Hex-2-enoyl-[acp]. (3R)-3-Hydroxyhexanoyl-[acyl-carrier protein] <=> trans-Hex-2-enoyl-[acp] + H2O (R04954, EC 4.2.1.59). Catalysed by 3-hydroxyacyl-[acyl-carrier-protein] dehydratase: C0V70_04180, C0V70_08385, C0V70_15140.
8) trans-Hex-2-enoyl-[acp] <=> Hexanoyl-[acp]. Hexanoyl-[acp] + NAD+ <=> trans-Hex-2-enoyl-[acp] + NADH + H+ (R04955, EC 1.3.1.9). Catalysed by enoyl-[acyl-carrier protein] reductase I: C0V70_08390, C0V70_11235; enoyl-[acyl-carrier protein] reductase II: C0V70_09355. Alternatively: Hexanoyl-[acp] + NADP+ <=> trans-Hex-2-enoyl-[acp] + NADPH + H+ (R04956, EC 1.3.1.10). Catalysed by enoyl-[acyl-carrier protein] reductase I: C0V70_08390, C0V70_11235.
9) Hexanoyl-[acp] + Malonyl-[acyl-carrier protein] <=> 3-Oxooctanoyl-[acp]. Hexanoyl-[acp] + Malonyl-[acyl-carrier protein] <=> 3-Oxooctanoyl-[acp] + CO2 + Acyl-carrier protein (R04957, EC 2.3.1.179). Catalysed by 3-oxoacyl-[acyl-carrier-protein] synthase II: C0V70_08435, fabF.
10) 3-Oxooctanoyl-[acp] <=> (3R)-3-Hydroxyoctanoyl-[acyl-carrier protein]. (3R)-3-Hydroxyoctanoyl-[acyl-carrier protein] + NADP+ <=> 3-Oxooctanoyl-[acp] + NADPH + H+ (R04536, EC 1.1.1.100). Catalysed by 3-oxoacyl-[acyl-carrier protein] reductase: C0V70_08380, C0V70_10240, C0V70_14765.
11) (3R)-3-Hydroxyoctanoyl-[acyl-carrier protein] <=> trans-Oct-2-enoyl-[acp]. (3R)-3-Hydroxyoctanoyl-[acyl-carrier protein] <=> trans-Oct-2-enoyl-[acp] + H2O (R04537, EC 4.2.1.59). Catalysed by 3-hydroxyacyl-[acyl-carrier-protein] dehydratase: C0V70_04180, C0V70_08385, C0V70_15140.
12) trans-Oct-2-enoyl-[acp] <=> Octanoyl-[acp]. Octanoyl-[acp] + NAD+ <=> trans-Oct-2-enoyl-[acp] + NADH + H+ (R04958, EC 1.3.1.9). Catalysed by enoyl-[acyl-carrier protein] reductase I: C0V70_08390, C0V70_11235; enoyl-[acyl-carrier protein] reductase II: C0V70_09355. Alternatively: Octanoyl-[acp] + NADP+ <=> trans-Oct-2-enoyl-[acp] + NADPH + H+ (R04959, EC 1.3.1.10). Catalysed by enoyl-[acyl-carrier protein] reductase I: C0V70_08390, C0V70_11235.
13) Octanoyl-[acp] + Malonyl-[acyl-carrier protein] <=> 3-Oxodecanoyl-[acp]. Octanoyl-[acp] + Malonyl-[acyl-carrier protein] <=> 3-Oxodecanoyl-[acp] + CO2 + Acyl-carrier protein (R04960, EC 2.3.1.179). Catalysed by 3-oxoacyl-[acyl-carrier-protein] synthase II: C0V70_08435, fabF.
14) 3-Oxodecanoyl-[acp] <=> (3R)-3-Hydroxydecanoyl-[acyl-carrier protein]. (3R)-3-Hydroxydecanoyl-[acyl-carrier protein] + NADP+ <=> 3-Oxodecanoyl-[acp] + NADPH (R04534, EC 1.1.1.100). Catalysed by 3-oxoacyl-[acyl-carrier protein] reductase: C0V70_08380, C0V70_10240, C0V70_14765.
15) (3R)-3-Hydroxydecanoyl-[acyl-carrier protein] <=> trans-Dec-2-enoyl-[acp]. (3R)-3-Hydroxydecanoyl-[acyl-carrier protein] <=> trans-Dec-2-enoyl-[acp] + H2O (R04535, EC 4.2.1.59). Catalysed by 3-hydroxyacyl-[acyl-carrier-protein] dehydratase: C0V70_04180, C0V70_08385, C0V70_15140.
16) trans-Dec-2-enoyl-[acp] <=> Decanoyl-[acp]. Decanoyl-[acp] + NAD+ <=> trans-Dec-2-enoyl-[acp] + NADH + H+ (R04961, EC 1.3.1.9). Catalysed by enoyl-[acyl-carrier protein] reductase I: C0V70_08390, C0V70_11235; enoyl-[acyl-carrier protein] reductase II: C0V70_09355. Alternatively: Decanoyl-[acp] + NADP+ <=> trans-Dec-2-enoyl-[acp] + NADPH + H+ (R04962, EC 1.3.1.10). Catalysed by enoyl-[acyl-carrier protein] reductase I: C0V70_08390, C0V70_11235.
17) Decanoyl-[acp] + Malonyl-[acyl-carrier protein] <=> 3-Oxododecanoyl-[acp]. Decanoyl-[acp] + Malonyl-[acyl-carrier protein] <=> 3-Oxododecanoyl-[acp] + CO2 + Acyl-carrier protein (R04963, EC 2.3.1.179). Catalysed by 3-oxoacyl-[acyl-carrier-protein] synthase II: C0V70_08435, fabF.
18) 3-Oxododecanoyl-[acp] <=> (3R)-3-Hydroxydodecanoyl-[acyl-carrier protein]. (3R)-3-Hydroxydodecanoyl-[acyl-carrier protein] + NADP+ <=> 3-Oxododecanoyl-[acp] + NADPH + H+ (R04964, EC 1.1.1.100). Catalysed by 3-oxoacyl-[acyl-carrier protein] reductase: C0V70_08380, C0V70_10240, C0V70_14765.
19) (3R)-3-Hydroxydodecanoyl-[acyl-carrier protein] <=> trans-Dodec-2-enoyl-[acp]. (3R)-3-Hydroxydodecanoyl-[acyl-carrier protein] <=> trans-Dodec-2-enoyl-[acp] + H2O (R04965, EC 4.2.1.59). Catalysed by 3-hydroxyacyl-[acyl-carrier-protein] dehydratase: C0V70_04180, C0V70_08385, C0V70_15140.
20) trans-Dodec-2-enoyl-[acp] <=> Dodecanoyl-[acyl-carrier protein]. Dodecanoyl-[acyl-carrier protein] + NAD+ <=> trans-Dodec-2-enoyl-[acp] + NADH + H+ (R04724, EC 1.3.1.9). Catalysed by enoyl-[acyl-carrier protein] reductase I: C0V70_08390, C0V70_11235; enoyl-[acyl-carrier protein] reductase II: C0V70_09355. Alternatively: Dodecanoyl-[acyl-carrier protein] + NADP+ <=> trans-Dodec-2-enoyl-[acp] + NADPH + H+ (R04725, EC 1.3.1.10). Catalysed by enoyl-[acyl-carrier protein] reductase I: C0V70_08390, C0V70_11235.
21) Dodecanoyl-[acyl-carrier protein] + Malonyl-[acyl-carrier protein] <=> 3-Oxotetradecanoyl-[acp]. Dodecanoyl-[acyl-carrier protein] + Malonyl-[acyl-carrier protein] <=> 3-Oxotetradecanoyl-[acp] + CO2 + Acyl-carrier protein (R04726, EC 2.3.1.179). Catalysed by 3-oxoacyl-[acyl-carrier-protein] synthase II: C0V70_08435, fabF.
22) 3-Oxotetradecanoyl-[acp] <=> (3R)-3-Hydroxytetradecanoyl-[acyl-carrier protein]. (3R)-3-Hydroxytetradecanoyl-[acyl-carrier protein] + NADP+ <=> 3-Oxotetradecanoyl-[acp] + NADPH + H+ (R04566, EC 1.1.1.100). Catalysed by 3-oxoacyl-[acyl-carrier protein] reductase: C0V70_08380, C0V70_10240, C0V70_14765.
23) (3R)-3-Hydroxytetradecanoyl-[acyl-carrier protein] <=> trans-Tetradec-2-enoyl-[acp]. (3R)-3-Hydroxytetradecanoyl-[acyl-carrier protein] <=> trans-Tetradec-2-enoyl-[acp] + H2O (R04568, EC 4.2.1.59). Catalysed by 3-hydroxyacyl-[acyl-carrier-protein] dehydratase: C0V70_04180, C0V70_08385, C0V70_15140.
24) trans-Tetradec-2-enoyl-[acp] <=> Tetradecanoyl-[acp]. Tetradecanoyl-[acp] + NAD+ <=> trans-Tetradec-2-enoyl-[acp] + NADH + H+ (R04966, EC 1.3.1.9). Catalysed by enoyl-[acyl-carrier protein] reductase I: C0V70_08390, C0V70_11235; enoyl-[acyl-carrier protein] reductase II: C0V70_09355. Alternatively: Tetradecanoyl-[acp] + NADP+ <=> trans-Tetradec-2-enoyl-[acp] + NADPH + H+ (R04967, EC 1.3.1.10). Catalysed by enoyl-[acyl-carrier protein] reductase I: C0V70_08390, C0V70_11235.
25) Tetradecanoyl-[acp] + Malonyl-[acyl-carrier protein] <=> 3-Oxohexadecanoyl-[acp]. Tetradecanoyl-[acp] + Malonyl-[acyl-carrier protein] <=> 3-Oxohexadecanoyl-[acp] + CO2 + Acyl-carrier protein (R04968, EC 2.3.1.179). Catalysed by 3-oxoacyl-[acyl-carrier-protein] synthase II: C0V70_08435, fabF.
26) 3-Oxohexadecanoyl-[acp] <=> (3R)-3-Hydroxypalmitoyl-[acyl-carrier protein]. (3R)-3-Hydroxypalmitoyl-[acyl-carrier protein] + NADP+ <=> 3-Oxohexadecanoyl-[acp] + NADPH + H+ (R04543, EC 1.1.1.100). Catalysed by 3-oxoacyl-[acyl-carrier protein] reductase: C0V70_08380, C0V70_10240, C0V70_14765.
27) (3R)-3-Hydroxypalmitoyl-[acyl-carrier protein] <=> trans-Hexadec-2-enoyl-[acp]. (3R)-3-Hydroxypalmitoyl-[acyl-carrier protein] <=> trans-Hexadec-2-enoyl-[acp] + H2O (R04544, EC 4.2.1.59). Catalysed by 3-hydroxyacyl-[acyl-carrier-protein] dehydratase: C0V70_04180, C0V70_08385, C0V70_15140.
28) trans-Hexadec-2-enoyl-[acp] <=> Hexadecanoyl-[acp]. Hexadecanoyl-[acp] + NAD+ <=> trans-Hexadec-2-enoyl-[acp] + NADH + H+ (R04969, EC 1.3.1.9). Catalysed by enoyl-[acyl-carrier protein] reductase I: C0V70_08390, C0V70_11235; enoyl-[acyl-carrier protein] reductase II: C0V70_09355. Alternatively: Hexadecanoyl-[acp] + NADP+ <=> trans-Hexadec-2-enoyl-[acp] + NADPH + H+ (R04970, EC 1.3.1.10). Catalysed by enoyl-[acyl-carrier protein] reductase I: C0V70_08390, C0V70_11235.

beta-Oxidation (module M00087, complete in this genome):
1) Palmitoyl-CoA <=> trans-Hexadec-2-enoyl-CoA. Palmitoyl-CoA + FAD <=> trans-Hexadec-2-enoyl-CoA + FADH2 (R01279, EC 1.3.8.7). Catalysed by acyl-CoA dehydrogenase: C0V70_18575.
2) trans-Hexadec-2-enoyl-CoA <=> (S)-3-Hydroxyhexadecanoyl-CoA. (S)-3-Hydroxyhexadecanoyl-CoA <=> trans-Hexadec-2-enoyl-CoA + H2O (R04738, EC 4.2.1.17). Catalysed by enoyl-CoA hydratase: C0V70_08125; 3-hydroxyacyl-CoA dehydrogenase / enoyl-CoA hydratase / 3-hydroxybutyryl-CoA epimerase: C0V70_09645.
3) (S)-3-Hydroxyhexadecanoyl-CoA <=> 3-Oxopalmitoyl-CoA. (S)-3-Hydroxyhexadecanoyl-CoA + NAD+ <=> 3-Oxopalmitoyl-CoA + NADH + H+ (R04737, EC 1.1.1.35). Catalysed by 3-hydroxyacyl-CoA dehydrogenase / enoyl-CoA hydratase / 3-hydroxybutyryl-CoA epimerase: C0V70_09645.
4) 3-Oxopalmitoyl-CoA <=> Tetradecanoyl-CoA + Acetyl-CoA. Tetradecanoyl-CoA + Acetyl-CoA <=> CoA + 3-Oxopalmitoyl-CoA (R03991, EC 2.3.1.16). Catalysed by acetyl-CoA acyltransferase: C0V70_09650.
5) Tetradecanoyl-CoA <=> trans-Tetradec-2-enoyl-CoA. Tetradecanoyl-CoA + FAD <=> trans-Tetradec-2-enoyl-CoA + FADH2 (R03990, EC 1.3.8.7). Catalysed by acyl-CoA dehydrogenase: C0V70_18575.
6) trans-Tetradec-2-enoyl-CoA <=> (S)-3-Hydroxytetradecanoyl-CoA. (S)-3-Hydroxytetradecanoyl-CoA <=> trans-Tetradec-2-enoyl-CoA + H2O (R04740, EC 4.2.1.17). Catalysed by enoyl-CoA hydratase: C0V70_08125; 3-hydroxyacyl-CoA dehydrogenase / enoyl-CoA hydratase / 3-hydroxybutyryl-CoA epimerase: C0V70_09645.
7) (S)-3-Hydroxytetradecanoyl-CoA <=> 3-Oxotetradecanoyl-CoA. (S)-3-Hydroxytetradecanoyl-CoA + NAD+ <=> 3-Oxotetradecanoyl-CoA + NADH (R04739, EC 1.1.1.35). Catalysed by 3-hydroxyacyl-CoA dehydrogenase / enoyl-CoA hydratase / 3-hydroxybutyryl-CoA epimerase: C0V70_09645.
8) 3-Oxotetradecanoyl-CoA <=> Lauroyl-CoA + Acetyl-CoA. Lauroyl-CoA + Acetyl-CoA <=> CoA + 3-Oxotetradecanoyl-CoA (R03858, EC 2.3.1.16). Catalysed by acetyl-CoA acyltransferase: C0V70_09650.
9) Lauroyl-CoA <=> 2-trans-Dodecenoyl-CoA. Lauroyl-CoA + FAD <=> 2-trans-Dodecenoyl-CoA + FADH2 (R03857, EC 1.3.8.7). Catalysed by acyl-CoA dehydrogenase: C0V70_18575.
10) 2-trans-Dodecenoyl-CoA <=> (S)-3-Hydroxydodecanoyl-CoA. (S)-3-Hydroxydodecanoyl-CoA <=> 2-trans-Dodecenoyl-CoA + H2O (R04170, EC 4.2.1.17). Catalysed by enoyl-CoA hydratase: C0V70_08125; 3-hydroxyacyl-CoA dehydrogenase / enoyl-CoA hydratase / 3-hydroxybutyryl-CoA epimerase: C0V70_09645.
11) (S)-3-Hydroxydodecanoyl-CoA <=> 3-Oxododecanoyl-CoA. (S)-3-Hydroxydodecanoyl-CoA + NAD+ <=> 3-Oxododecanoyl-CoA + NADH + H+ (R04741, EC 1.1.1.35). Catalysed by 3-hydroxyacyl-CoA dehydrogenase / enoyl-CoA hydratase / 3-hydroxybutyryl-CoA epimerase: C0V70_09645.
12) 3-Oxododecanoyl-CoA <=> Decanoyl-CoA + Acetyl-CoA. Decanoyl-CoA + Acetyl-CoA <=> CoA + 3-Oxododecanoyl-CoA (R04742, EC 2.3.1.16). Catalysed by acetyl-CoA acyltransferase: C0V70_09650.
13) Decanoyl-CoA <=> trans-Dec-2-enoyl-CoA. Decanoyl-CoA + FAD <=> trans-Dec-2-enoyl-CoA + FADH2 (R04754, EC 1.3.8.7). Catalysed by acyl-CoA dehydrogenase: C0V70_18575.
14) trans-Dec-2-enoyl-CoA <=> (S)-Hydroxydecanoyl-CoA. (S)-Hydroxydecanoyl-CoA <=> trans-Dec-2-enoyl-CoA + H2O (R04744, EC 4.2.1.17). Catalysed by enoyl-CoA hydratase: C0V70_08125; 3-hydroxyacyl-CoA dehydrogenase / enoyl-CoA hydratase / 3-hydroxybutyryl-CoA epimerase: C0V70_09645.
15) (S)-Hydroxydecanoyl-CoA <=> 3-Oxodecanoyl-CoA. Reaction R04743. No gene is listed for this step.
16) 3-Oxodecanoyl-CoA <=> Octanoyl-CoA + Acetyl-CoA. Octanoyl-CoA + Acetyl-CoA <=> CoA + 3-Oxodecanoyl-CoA (R03778, EC 2.3.1.16). Catalysed by acetyl-CoA acyltransferase: C0V70_09650.
17) Octanoyl-CoA <=> trans-Oct-2-enoyl-CoA. Octanoyl-CoA + FAD <=> trans-Oct-2-enoyl-CoA + FADH2 (R03777, EC 1.3.8.7). Catalysed by acyl-CoA dehydrogenase: C0V70_18575.
18) trans-Oct-2-enoyl-CoA <=> (S)-3-Hydroxyoctanoyl-CoA. (S)-3-Hydroxyoctanoyl-CoA <=> trans-Oct-2-enoyl-CoA + H2O (R04746, EC 4.2.1.17). Catalysed by enoyl-CoA hydratase: C0V70_08125; 3-hydroxyacyl-CoA dehydrogenase / enoyl-CoA hydratase / 3-hydroxybutyryl-CoA epimerase: C0V70_09645.
19) (S)-3-Hydroxyoctanoyl-CoA <=> 3-Oxooctanoyl-CoA. (S)-3-Hydroxyoctanoyl-CoA + NAD+ <=> 3-Oxooctanoyl-CoA + NADH + H+ (R04745, EC 1.1.1.35). Catalysed by 3-hydroxyacyl-CoA dehydrogenase / enoyl-CoA hydratase / 3-hydroxybutyryl-CoA epimerase: C0V70_09645.
20) 3-Oxooctanoyl-CoA <=> Hexanoyl-CoA + Acetyl-CoA. Hexanoyl-CoA + Acetyl-CoA <=> CoA + 3-Oxooctanoyl-CoA (R04747, EC 2.3.1.16). Catalysed by acetyl-CoA acyltransferase: C0V70_09650.
21) Hexanoyl-CoA <=> trans-Hex-2-enoyl-CoA. Hexanoyl-CoA + FAD <=> trans-Hex-2-enoyl-CoA + FADH2 (R04751, EC 1.3.8.7). Catalysed by acyl-CoA dehydrogenase: C0V70_18575.
22) trans-Hex-2-enoyl-CoA <=> (S)-Hydroxyhexanoyl-CoA. (S)-Hydroxyhexanoyl-CoA <=> trans-Hex-2-enoyl-CoA + H2O (R04749, EC 4.2.1.17). Catalysed by enoyl-CoA hydratase: C0V70_08125; 3-hydroxyacyl-CoA dehydrogenase / enoyl-CoA hydratase / 3-hydroxybutyryl-CoA epimerase: C0V70_09645.
23) (S)-Hydroxyhexanoyl-CoA <=> 3-Oxohexanoyl-CoA. (S)-Hydroxyhexanoyl-CoA + NAD+ <=> 3-Oxohexanoyl-CoA + NADH + H+ (R04748, EC 1.1.1.35). Catalysed by 3-hydroxyacyl-CoA dehydrogenase / enoyl-CoA hydratase / 3-hydroxybutyryl-CoA epimerase: C0V70_09645.
24) 3-Oxohexanoyl-CoA <=> Butanoyl-CoA + Acetyl-CoA. Acetyl-CoA + Butanoyl-CoA <=> CoA + 3-Oxohexanoyl-CoA (R01177, EC 2.3.1.16, 2.3.1.9). Catalysed by acetyl-CoA C-acetyltransferase: C0V70_09650, C0V70_12325, C0V70_14635.
25) Butanoyl-CoA <=> Crotonoyl-CoA. Butanoyl-CoA + FAD <=> FADH2 + Crotonoyl-CoA (R01175, EC 1.3.8.7). Catalysed by acyl-CoA dehydrogenase: C0V70_18575.
26) Crotonoyl-CoA <=> (S)-3-Hydroxybutanoyl-CoA. (S)-3-Hydroxybutanoyl-CoA <=> Crotonoyl-CoA + H2O (R03026, EC 4.2.1.150, 4.2.1.17). Catalysed by enoyl-CoA hydratase: C0V70_08125; short-chain-enoyl-CoA hydratase: C0V70_14670; 3-hydroxyacyl-CoA dehydrogenase / enoyl-CoA hydratase / 3-hydroxybutyryl-CoA epimerase: C0V70_09645.
27) (S)-3-Hydroxybutanoyl-CoA <=> Acetoacetyl-CoA. (S)-3-Hydroxybutanoyl-CoA + NAD+ <=> Acetoacetyl-CoA + NADH + H+ (R01975, EC 1.1.1.35). Catalysed by 3-hydroxyacyl-CoA dehydrogenase / enoyl-CoA hydratase / 3-hydroxybutyryl-CoA epimerase: C0V70_09645.
28) Acetoacetyl-CoA <=> Acetyl-CoA. 2 Acetyl-CoA <=> CoA + Acetoacetyl-CoA (R00238, EC 2.3.1.16, 2.3.1.9). Catalysed by acetyl-CoA C-acetyltransferase: C0V70_09650, C0V70_12325, C0V70_14635.

De novo purine biosynthesis, PRPP + glutamine => IMP (module M00048, complete in this genome):
1) 5-Phospho-alpha-D-ribose 1-diphosphate + L-Glutamine <=> 5-Phosphoribosylamine. 5-Phosphoribosylamine + Diphosphate + L-Glutamate <=> L-Glutamine + 5-Phospho-alpha-D-ribose 1-diphosphate + H2O (R01072, EC 2.4.2.14). Catalysed by amidophosphoribosyltransferase: purF (C0V70_06850).
2) 5-Phosphoribosylamine <=> 5'-Phosphoribosylglycinamide. ATP + 5-Phosphoribosylamine + Glycine <=> ADP + Orthophosphate + 5'-Phosphoribosylglycinamide (R04144, EC 6.3.4.13). Catalysed by phosphoribosylamine---glycine ligase: C0V70_06860.
3) 5'-Phosphoribosylglycinamide <=> 5'-Phosphoribosyl-N-formylglycinamide. 10-Formyltetrahydrofolate + 5'-Phosphoribosylglycinamide <=> Tetrahydrofolate + 5'-Phosphoribosyl-N-formylglycinamide (R04325, EC 2.1.2.2). Catalysed by phosphoribosylglycinamide formyltransferase 1: purN (C0V70_06865).
4) 5'-Phosphoribosyl-N-formylglycinamide <=> 2-(Formamido)-N1-(5'-phosphoribosyl)acetamidine. ATP + 5'-Phosphoribosyl-N-formylglycinamide + L-Glutamine + H2O <=> ADP + Orthophosphate + 2-(Formamido)-N1-(5'-phosphoribosyl)acetamidine + L-Glutamate (R04463, EC 6.3.5.3). Catalysed by phosphoribosylformylglycinamidine synthase subunit PurQ / glutaminase: C0V70_06875; phosphoribosylformylglycinamidine synthase subunit PurSL: C0V70_06870.
5) 2-(Formamido)-N1-(5'-phosphoribosyl)acetamidine <=> Aminoimidazole ribotide. ATP + 2-(Formamido)-N1-(5'-phosphoribosyl)acetamidine <=> ADP + Orthophosphate + Aminoimidazole ribotide (R04208, EC 6.3.3.1). Catalysed by phosphoribosylformylglycinamidine cyclo-ligase: C0V70_06885.
6) Aminoimidazole ribotide <=> 5-Carboxyamino-1-(5-phospho-D-ribosyl)imidazole. ATP + Aminoimidazole ribotide + HCO3- <=> ADP + Orthophosphate + 5-Carboxyamino-1-(5-phospho-D-ribosyl)imidazole (R07404, EC 6.3.4.18). Catalysed by 5-(carboxyamino)imidazole ribonucleotide synthase: C0V70_06845.
7) 5-Carboxyamino-1-(5-phospho-D-ribosyl)imidazole <=> 1-(5-Phospho-D-ribosyl)-5-amino-4-imidazolecarboxylate (R07405, EC 5.4.99.18). Catalysed by 5-(carboxyamino)imidazole ribonucleotide mutase: purE (C0V70_06840).
8) 1-(5-Phospho-D-ribosyl)-5-amino-4-imidazolecarboxylate <=> 1-(5'-Phosphoribosyl)-5-amino-4-(N-succinocarboxamide)-imidazole. ATP + 1-(5-Phospho-D-ribosyl)-5-amino-4-imidazolecarboxylate + L-Aspartate <=> ADP + Orthophosphate + 1-(5'-Phosphoribosyl)-5-amino-4-(N-succinocarboxamide)-imidazole (R04591, EC 6.3.2.6). Catalysed by phosphoribosylaminoimidazole-succinocarboxamide synthase: C0V70_06855.
9) 1-(5'-Phosphoribosyl)-5-amino-4-(N-succinocarboxamide)-imidazole <=> 1-(5'-Phosphoribosyl)-5-amino-4-imidazolecarboxamide. 1-(5'-Phosphoribosyl)-5-amino-4-(N-succinocarboxamide)-imidazole <=> Fumarate + 1-(5'-Phosphoribosyl)-5-amino-4-imidazolecarboxamide (R04559, EC 4.3.2.2). Catalysed by adenylosuccinate lyase: C0V70_06895.
10) 1-(5'-Phosphoribosyl)-5-amino-4-imidazolecarboxamide <=> 1-(5'-Phosphoribosyl)-5-formamido-4-imidazolecarboxamide. 10-Formyltetrahydrofolate + 1-(5'-Phosphoribosyl)-5-amino-4-imidazolecarboxamide <=> Tetrahydrofolate + 1-(5'-Phosphoribosyl)-5-formamido-4-imidazolecarboxamide (R04560, EC 2.1.2.3). Catalysed by phosphoribosylaminoimidazolecarboxamide formyltransferase / IMP cyclohydrolase: C0V70_06880.
11) 1-(5'-Phosphoribosyl)-5-formamido-4-imidazolecarboxamide <=> IMP. IMP + H2O <=> 1-(5'-Phosphoribosyl)-5-formamido-4-imidazolecarboxamide (R01127, EC 3.5.4.10). Catalysed by phosphoribosylaminoimidazolecarboxamide formyltransferase / IMP cyclohydrolase: C0V70_06880.

Deoxyribonucleotide biosynthesis, ADP/GDP/CDP/UDP => dATP/dGTP/dCTP/dUTP (module M00053, complete in this genome):
1) ADP <=> dADP. dADP + Thioredoxin disulfide + H2O <=> Thioredoxin + ADP (R02017, EC 1.17.4.1). Catalysed by ribonucleoside-diphosphate reductase alpha chain: C0V70_09490; ribonucleoside-diphosphate reductase beta chain: C0V70_09485.
2) dADP <=> dATP. ATP + dADP <=> ADP + dATP (R01137, EC 2.7.4.6). Catalysed by nucleoside-diphosphate kinase: C0V70_07945.
3) New starting compound: GDP <=> dGDP. dGDP + Thioredoxin disulfide + H2O <=> GDP + Thioredoxin (R02019, EC 1.17.4.1). Catalysed by ribonucleoside-diphosphate reductase alpha chain: C0V70_09490; ribonucleoside-diphosphate reductase beta chain: C0V70_09485.
4) dGDP <=> dGTP. ATP + dGDP <=> ADP + dGTP (R01857, EC 2.7.4.6). Catalysed by nucleoside-diphosphate kinase: C0V70_07945.
5) New starting compound: CDP <=> dCDP. dCDP + Thioredoxin disulfide + H2O <=> Thioredoxin + CDP (R02024, EC 1.17.4.1). Catalysed by ribonucleoside-diphosphate reductase alpha chain: C0V70_09490; ribonucleoside-diphosphate reductase beta chain: C0V70_09485.
6) dCDP <=> dCTP. ATP + dCDP <=> ADP + dCTP (R02326, EC 2.7.4.6). Catalysed by nucleoside-diphosphate kinase: C0V70_07945.
7) New starting compound: UDP <=> dUDP. dUDP + Thioredoxin disulfide + H2O <=> Thioredoxin + UDP (R02018, EC 1.17.4.1). Catalysed by ribonucleoside-diphosphate reductase alpha chain: C0V70_09490; ribonucleoside-diphosphate reductase beta chain: C0V70_09485.
8) dUDP <=> dUTP. ATP + dUDP <=> ADP + dUTP (R02331, EC 2.7.4.6). Catalysed by nucleoside-diphosphate kinase: C0V70_07945.

PreQ1 biosynthesis, GTP => 7-Aminomethyl-7-deazaguanine (module M00988, complete in this genome):
1) GTP <=> Formamidopyrimidine nucleoside triphosphate. GTP + H2O <=> Formamidopyrimidine nucleoside triphosphate (R00428, EC 3.5.4.16). Catalysed by GTP cyclohydrolase IA: C0V70_13135.
2) Formamidopyrimidine nucleoside triphosphate <=> 2,5-Diaminopyrimidine nucleoside triphosphate. Formamidopyrimidine nucleoside triphosphate + H2O <=> 2,5-Diaminopyrimidine nucleoside triphosphate + Formate (R05046, EC 3.5.4.16). Catalysed by GTP cyclohydrolase IA: C0V70_13135.
3) 2,5-Diaminopyrimidine nucleoside triphosphate <=> 2,5-Diamino-6-(5'-triphosphoryl-3',4'-trihydroxy-2'-oxopentyl)-amino-4-oxopyrimidine (R05048, EC 3.5.4.16). Catalysed by GTP cyclohydrolase IA: C0V70_13135.
4) 2,5-Diamino-6-(5'-triphosphoryl-3',4'-trihydroxy-2'-oxopentyl)-amino-4-oxopyrimidine <=> 7,8-Dihydroneopterin 3'-triphosphate. 7,8-Dihydroneopterin 3'-triphosphate + H2O <=> 2,5-Diamino-6-(5'-triphosphoryl-3',4'-trihydroxy-2'-oxopentyl)-amino-4-oxopyrimidine (R04639, EC 3.5.4.16). Catalysed by GTP cyclohydrolase IA: C0V70_13135.
5) 7,8-Dihydroneopterin 3'-triphosphate <=> 6-Carboxy-5,6,7,8-tetrahydropterin. 7,8-Dihydroneopterin 3'-triphosphate + H2O <=> 6-Carboxy-5,6,7,8-tetrahydropterin + Acetaldehyde + Triphosphate (R09959, EC 4.1.2.50). Catalysed by 6-pyruvoyltetrahydropterin/6-carboxytetrahydropterin synthase: C0V70_13140.
6) 6-Carboxy-5,6,7,8-tetrahydropterin <=> 7-Carboxy-7-carbaguanine. 6-Carboxy-5,6,7,8-tetrahydropterin <=> 7-Carboxy-7-carbaguanine + Ammonia (R10002, EC 4.3.99.3). Catalysed by 7-carboxy-7-deazaguanine synthase: C0V70_07775.
7) 7-Carboxy-7-carbaguanine <=> 7-Cyano-7-carbaguanine. 2 ATP + Ammonia + 7-Carboxy-7-carbaguanine <=> 2 AMP + 2 Diphosphate + 7-Cyano-7-carbaguanine (R09978, EC 6.3.4.20). Catalysed by 7-cyano-7-deazaguanine synthase: queC (C0V70_07035).
8) 7-Cyano-7-carbaguanine <=> 7-Aminomethyl-7-carbaguanine. 7-Aminomethyl-7-carbaguanine + 2 NADP+ <=> 7-Cyano-7-carbaguanine + 2 NADPH + 2 H+ (R07605, EC 1.7.1.13). Catalysed by 7-cyano-7-deazaguanine reductase: C0V70_10990.

Citrate cycle, first carbon oxidation, oxaloacetate => 2-oxoglutarate (module M00010, complete in this genome):
1) Oxaloacetate + Acetyl-CoA <=> Citrate. Citrate + CoA <=> Acetyl-CoA + H2O + Oxaloacetate (R00351, EC 2.3.3.1). Catalysed by citrate synthase: gltA (C0V70_12860).
2) Citrate <=> Isocitrate. Citrate <=> cis-Aconitate + H2O (R01325, EC 4.2.1.3). Catalysed by aconitate hydratase A / 2-methylisocitrate dehydratase: acnA (C0V70_13000). Then: Isocitrate <=> cis-Aconitate + H2O (R01900, EC 4.2.1.3). Catalysed by aconitate hydratase A / 2-methylisocitrate dehydratase: acnA. Alternatively: Citrate <=> Isocitrate (R01324, EC 4.2.1.3). Catalysed by aconitate hydratase A / 2-methylisocitrate dehydratase: acnA.
3) Isocitrate <=> 2-Oxoglutarate. Isocitrate + NADP+ <=> Oxalosuccinate + NADPH + H+ (R01899, EC 1.1.1.42). Catalysed by isocitrate dehydrogenase: C0V70_03330. Then: Oxalosuccinate <=> 2-Oxoglutarate + CO2 (R00268, EC 1.1.1.42). Catalysed by isocitrate dehydrogenase: C0V70_03330. Alternatively: Isocitrate + NADP+ <=> 2-Oxoglutarate + CO2 + NADPH + H+ (R00267, EC 1.1.1.42). Catalysed by isocitrate dehydrogenase: C0V70_03330.

UDP-MurNAc biosynthesis, Fru-6P => UDP-MurNAc (module M00995, complete in this genome):
1) D-Fructose 6-phosphate <=> D-Glucosamine 6-phosphate. L-Glutamine + D-Fructose 6-phosphate <=> L-Glutamate + D-Glucosamine 6-phosphate (R00768, EC 2.6.1.16). Catalysed by glutamine---fructose-6-phosphate transaminase (isomerizing): glmS (C0V70_01030), C0V70_17330.
2) D-Glucosamine 6-phosphate <=> alpha-D-Glucosamine 1-phosphate. alpha-D-Glucosamine 1-phosphate <=> D-Glucosamine 6-phosphate (R02060, EC 5.4.2.10). Catalysed by phosphoglucosamine mutase: glmM (C0V70_10930).
3) alpha-D-Glucosamine 1-phosphate <=> N-Acetyl-alpha-D-glucosamine 1-phosphate. Acetyl-CoA + alpha-D-Glucosamine 1-phosphate <=> CoA + N-Acetyl-alpha-D-glucosamine 1-phosphate (R05332, EC 2.3.1.157). Catalysed by bifunctional UDP-N-acetylglucosamine pyrophosphorylase / glucosamine-1-phosphate N-acetyltransferase: glmU (C0V70_01025).
4) N-Acetyl-alpha-D-glucosamine 1-phosphate <=> UDP-N-acetyl-alpha-D-glucosamine. UTP + N-Acetyl-alpha-D-glucosamine 1-phosphate <=> Diphosphate + UDP-N-acetyl-alpha-D-glucosamine (R00416, EC 2.7.7.23). Catalysed by bifunctional UDP-N-acetylglucosamine pyrophosphorylase / glucosamine-1-phosphate N-acetyltransferase: glmU.
5) UDP-N-acetyl-alpha-D-glucosamine <=> UDP-N-acetyl-3-(1-carboxyvinyl)-D-glucosamine. Phosphoenolpyruvate + UDP-N-acetyl-alpha-D-glucosamine <=> UDP-N-acetyl-3-(1-carboxyvinyl)-D-glucosamine + Orthophosphate (R00660, EC 2.5.1.7). Catalysed by UDP-N-acetylglucosamine 1-carboxyvinyltransferase: murA (C0V70_03110).
6) UDP-N-acetyl-3-(1-carboxyvinyl)-D-glucosamine <=> UDP-N-acetylmuramate. UDP-N-acetylmuramate + NAD+ <=> UDP-N-acetyl-3-(1-carboxyvinyl)-D-glucosamine + NADH + H+ (R03191, EC 1.3.1.98). Catalysed by UDP-N-acetylmuramate dehydrogenase: C0V70_00395. Alternatively: UDP-N-acetylmuramate + NADP+ <=> UDP-N-acetyl-3-(1-carboxyvinyl)-D-glucosamine + NADPH + H+ (R03192, EC 1.3.1.98). Catalysed by UDP-N-acetylmuramate dehydrogenase: C0V70_00395.

Glycolysis, core module involving three-carbon compounds (module M00002, complete in this genome):
1) Glycerone phosphate <=> D-Glyceraldehyde 3-phosphate. D-Glyceraldehyde 3-phosphate <=> Glycerone phosphate (R01015, EC 5.3.1.1). Catalysed by triosephosphate isomerase (TIM): C0V70_02665.
2) D-Glyceraldehyde 3-phosphate <=> 3-Phospho-D-glyceroyl phosphate. D-Glyceraldehyde 3-phosphate + Orthophosphate + NAD+ <=> 3-Phospho-D-glyceroyl phosphate + NADH + H+ (R01061, EC 1.2.1.12). Catalysed by glyceraldehyde 3-phosphate dehydrogenase (phosphorylating): gap (C0V70_02620).
3) 3-Phospho-D-glyceroyl phosphate <=> 3-Phospho-D-glycerate. ATP + 3-Phospho-D-glycerate <=> ADP + 3-Phospho-D-glyceroyl phosphate (R01512, EC 2.7.2.3). Catalysed by phosphoglycerate kinase: pgk (C0V70_02625).
4) 3-Phospho-D-glycerate <=> 2-Phospho-D-glycerate. 2-Phospho-D-glycerate <=> 3-Phospho-D-glycerate (R01518, EC 5.4.2.12). Catalysed by 2,3-bisphosphoglycerate-independent phosphoglycerate mutase: C0V70_16405.
5) 2-Phospho-D-glycerate <=> Phosphoenolpyruvate. 2-Phospho-D-glycerate <=> Phosphoenolpyruvate + H2O (R00658, EC 4.2.1.11). Catalysed by enolase 1/2/3: C0V70_10335.
6) Phosphoenolpyruvate <=> Pyruvate. ATP + Pyruvate <=> ADP + Phosphoenolpyruvate (R00200, EC 2.7.1.40). Catalysed by pyruvate kinase: pyk (C0V70_07110).

Pyrimidine deoxyribonucleotide biosynthesis, UDP => dTTP (module M00938, complete in this genome):
1) UDP <=> dUDP. Reaction R02018 (C0V70_09490, C0V70_09485), as in step 7 of module M00053.
2) dUDP <=> dUTP. Reaction R02331 (C0V70_07945), as in step 8 of module M00053.
3) dUTP <=> dUMP. dUTP + H2O <=> dUMP + Diphosphate (R02100, EC 3.6.1.23). Catalysed by dUTP diphosphatase: C0V70_08680.
4) dUMP <=> dTMP. dUMP + 5,10-Methylenetetrahydrofolate <=> Dihydrofolate + dTMP (R02101, EC 2.1.1.45). Catalysed by thymidylate synthase: C0V70_09235.
5) dTMP <=> dTDP. ATP + dTMP <=> ADP + dTDP (R02094, EC 2.7.4.9). Catalysed by dTMP kinase: tmk (C0V70_09685).
6) dTDP <=> dTTP. ATP + dTDP <=> ADP + dTTP (R02093, EC 2.7.4.6). Catalysed by nucleoside-diphosphate kinase: C0V70_07945.

Adenine ribonucleotide degradation, AMP => Urate (module M00958, complete in this genome):
1) AMP <=> IMP. Reaction R00181. No gene is listed for this step.
